One subsystem of bin6.mdl (vicru93/Community-scale-metabolic-modelling-in-AD), a genome-scale metabolic model of an organism or community that the file does not name: 46 reactions and 43 genes.
The model file names no subsystems; reactions are grouped by the subsystem or pathway that their identifiers have in BiGG, VMH, KEGG or MetaCyc, so a group may be only a fragment of its pathway.

- H2O + Guanosine 3',5'-bis(diphosphate) => PPi + GDP in the cytosol. guanosine-3',5'-bis(diphosphate) 3'-diphosphohydrolase (EC 3.1.7.2), encoded by bin6_SPAdes_re-assembly_contigs.fa_assembly.RAST.CDS.501 and bin6_SPAdes_re-assembly_contigs.fa_assembly.RAST.CDS.1379. Rhea 14256, 14254; KEGG R00336; MetaNetX MNXR103109.
- ATP + AMP + H+ <=> 2 ADP in the cytosol. ATP:AMP phosphotransferase (EC 2.7.4.3), encoded by bin6_SPAdes_re-assembly_contigs.fa_assembly.RAST.CDS.481 and bin6_SPAdes_re-assembly_contigs.fa_assembly.RAST.CDS.481_mRNA. Rhea 12976; KEGG R00127; MetaNetX MNXR95450.
- GTP + trdrd => H2O + dGTP + trdox in the cytosol. 2'-Deoxyguanosine 5'-triphosphate:oxydized-thioredoxin 2'-oxidoreductase (EC 1.17.4.2), encoded by bin6_SPAdes_re-assembly_contigs.fa_assembly.RAST.CDS.765_mRNA and bin6_SPAdes_re-assembly_contigs.fa_assembly.RAST.CDS.765 and bin6_SPAdes_re-assembly_contigs.fa_assembly.RAST.CDS.1406_mRNA and bin6_SPAdes_re-assembly_contigs.fa_assembly.RAST.CDS.1406. KEGG R02020; MetaNetX MNXR104073.
- Pyruvate + dGTP <=> Phosphoenolpyruvate + H+ + dGDP in the cytosol. dGTP:pyruvate 2-O-phosphotransferase (EC 2.7.1.40), encoded by bin6_SPAdes_re-assembly_contigs.fa_assembly.RAST.CDS.91_mRNA and bin6_SPAdes_re-assembly_contigs.fa_assembly.RAST.CDS.91. Rhea 30794; KEGG R01858; MetaNetX MNXR95613.
- Pyruvate + dATP <=> Phosphoenolpyruvate + H+ + dADP in the cytosol. dATP:pyruvate 2-O-phosphotransferase (EC 2.7.1.40), encoded by bin6_SPAdes_re-assembly_contigs.fa_assembly.RAST.CDS.91_mRNA and bin6_SPAdes_re-assembly_contigs.fa_assembly.RAST.CDS.91. Rhea 30730; KEGG R01138; MetaNetX MNXR97145.
- ATP + H+ + dAMP <=> ADP + dADP in the cytosol. ATP:dAMP phosphotransferase (EC 2.7.4.3, 2.7.4.11), encoded by bin6_SPAdes_re-assembly_contigs.fa_assembly.RAST.CDS.481 and bin6_SPAdes_re-assembly_contigs.fa_assembly.RAST.CDS.481_mRNA. Rhea 23103; KEGG R01547; MetaNetX MNXR96117.
- ATP + H+ + dGMP <=> ADP + dGDP in the cytosol. ATP:(d)GMP phosphotransferase (EC 2.7.4.12, 2.7.4.8), encoded by bin6_SPAdes_re-assembly_contigs.fa_assembly.RAST.CDS.1658 and bin6_SPAdes_re-assembly_contigs.fa_assembly.RAST.CDS.1658_mRNA. Rhea 12700, 12698; KEGG R02090; MetaNetX MNXR97320.
- H2O + dGTP => PPi + 2 H+ + dGMP in the cytosol. 2'-Deoxyguanosine 5'-triphosphate diphosphohydrolase (EC 3.6.1.-, 3.6.1.19), encoded by bin6_SPAdes_re-assembly_contigs.fa_assembly.RAST.CDS.222 and bin6_SPAdes_re-assembly_contigs.fa_assembly.RAST.CDS.222_mRNA. Rhea 28365; KEGG R01855; MetaNetX MNXR102049.
- H2O + dGMP => Phosphate + Deoxyguanosine in the cytosol. 2'-Deoxyguanosine 5'-monophosphate phosphohydrolase (EC 3.1.3.5), encoded by (bin6_SPAdes_re-assembly_contigs.fa_assembly.RAST.CDS.373 and bin6_SPAdes_re-assembly_contigs.fa_assembly.RAST.CDS.373_mRNA) or (bin6_SPAdes_re-assembly_contigs.fa_assembly.RAST.CDS.1353 and bin6_SPAdes_re-assembly_contigs.fa_assembly.RAST.CDS.1353_mRNA) or (bin6_SPAdes_re-assembly_contigs.fa_assembly.RAST.CDS.141 and bin6_SPAdes_re-assembly_contigs.fa_assembly.RAST.CDS.141_mRNA). Rhea 29382; KEGG R01968; MetaNetX MNXR102038.
- Phosphate + Deoxyguanosine <=> Guanine + deoxyribose-1-phosphate in the cytosol. Deoxyguanosine:orthophosphate ribosyltransferase (EC 2.4.2.4, 2.4.2.1), encoded by bin6_SPAdes_re-assembly_contigs.fa_assembly.RAST.CDS.1245 and bin6_SPAdes_re-assembly_contigs.fa_assembly.RAST.CDS.1245_mRNA. Rhea 27741; KEGG R01969; MetaNetX MNXR138729, MNXR103346.
- Phosphate + Guanosine <=> Guanine + Ribose 1-phosphate in the cytosol. guanosine:phosphate alpha-D-ribosyltransferase (EC 2.4.2.1, 2.4.2.15), encoded by bin6_SPAdes_re-assembly_contigs.fa_assembly.RAST.CDS.1245 and bin6_SPAdes_re-assembly_contigs.fa_assembly.RAST.CDS.1245_mRNA. Rhea 13236; KEGG R02147; MetaNetX MNXR103345.
- Phosphate + Inosine <=> HYXN + Ribose 1-phosphate in the cytosol. inosine:phosphate alpha-D-ribosyltransferase (EC 2.4.2.1, 2.4.2.15), encoded by bin6_SPAdes_re-assembly_contigs.fa_assembly.RAST.CDS.1245 and bin6_SPAdes_re-assembly_contigs.fa_assembly.RAST.CDS.1245_mRNA. Rhea 27649; KEGG R01863; MetaNetX MNXR103347.
- Phosphate + Deoxyinosine <=> HYXN + deoxyribose-1-phosphate in the cytosol. Deoxyinosine:orthophosphate ribosyltransferase (EC 2.4.2.4, 2.4.2.1), encoded by bin6_SPAdes_re-assembly_contigs.fa_assembly.RAST.CDS.1245 and bin6_SPAdes_re-assembly_contigs.fa_assembly.RAST.CDS.1245_mRNA. Rhea 27753; KEGG R02748; MetaNetX MNXR103348, MNXR138730.
- Phosphate + Deoxyadenosine <=> Adenine + deoxyribose-1-phosphate in the cytosol. Deoxyadenosine:orthophosphate ribosyltransferase (EC 2.4.2.1), encoded by bin6_SPAdes_re-assembly_contigs.fa_assembly.RAST.CDS.1245 and bin6_SPAdes_re-assembly_contigs.fa_assembly.RAST.CDS.1245_mRNA. Rhea 27745; KEGG R02557; MetaNetX MNXR138728, MNXR103344.
- PRPP + Adenine => PPi + AMP + H+ in the cytosol. AMP:diphosphate phospho-D-ribosyltransferase (EC 2.4.2.7, 2.4.2.8), encoded by bin6_SPAdes_re-assembly_contigs.fa_assembly.RAST.CDS.1187 and bin6_SPAdes_re-assembly_contigs.fa_assembly.RAST.CDS.1187_mRNA. Rhea 16612; KEGG R00190; MetaNetX MNXR95482.
- Phosphate + Adenosine <=> Adenine + Ribose 1-phosphate in the cytosol. Adenosine:phosphate alpha-D-ribosyltransferase (EC 2.4.2.1), encoded by bin6_SPAdes_re-assembly_contigs.fa_assembly.RAST.CDS.1245 and bin6_SPAdes_re-assembly_contigs.fa_assembly.RAST.CDS.1245_mRNA. Rhea 27645; KEGG R01561; MetaNetX MNXR103343.
- Phosphate + Xanthosine <=> XAN + Ribose 1-phosphate in the cytosol. Xanthosine:orthophosphate ribosyltransferase (EC 2.4.2.1, 2.4.2.-), encoded by bin6_SPAdes_re-assembly_contigs.fa_assembly.RAST.CDS.1245 and bin6_SPAdes_re-assembly_contigs.fa_assembly.RAST.CDS.1245_mRNA. Rhea 27639, 27641; KEGG R02297; MetaNetX MNXR103349.
- PRPP + XAN => PPi + H+ + XMP in the cytosol. XMP:pyrophosphate phosphoribosyltransferase (EC 2.4.2.8, 2.4.2.22), encoded by bin6_SPAdes_re-assembly_contigs.fa_assembly.RAST.CDS.170 and bin6_SPAdes_re-assembly_contigs.fa_assembly.RAST.CDS.170_mRNA. Rhea 10802, 10803; KEGG R02142; MetaNetX MNXR138922, MNXR105243.
- H2O + ATP + L-Glutamine + XMP => PPi + AMP + L-Glutamate + 3 H+ + GMP in the cytosol. Xanthosine-5'-phosphate:L-glutamine amido-ligase (AMP-forming) (EC 6.3.5.2), encoded by (bin6_SPAdes_re-assembly_contigs.fa_assembly.RAST.CDS.655 and bin6_SPAdes_re-assembly_contigs.fa_assembly.RAST.CDS.1188) or (bin6_SPAdes_re-assembly_contigs.fa_assembly.RAST.CDS.655 and bin6_SPAdes_re-assembly_contigs.fa_assembly.RAST.CDS.1188). Rhea 11683, 11681; KEGG R01231; MetaNetX MNXR138486, MNXR100384.
- H2O + GMP => Phosphate + Guanosine in the cytosol. Guanosine 5'-monophosphate phosphohydrolase (EC 3.1.3.5), encoded by (bin6_SPAdes_re-assembly_contigs.fa_assembly.RAST.CDS.373 and bin6_SPAdes_re-assembly_contigs.fa_assembly.RAST.CDS.373_mRNA) or (bin6_SPAdes_re-assembly_contigs.fa_assembly.RAST.CDS.1353 and bin6_SPAdes_re-assembly_contigs.fa_assembly.RAST.CDS.1353_mRNA) or (bin6_SPAdes_re-assembly_contigs.fa_assembly.RAST.CDS.141 and bin6_SPAdes_re-assembly_contigs.fa_assembly.RAST.CDS.141_mRNA). Rhea 27715, 27717; KEGG R01227; MetaNetX MNXR100381.
- ATP + H+ + GMP <=> ADP + GDP in the cytosol. ATP:GMP phosphotransferase (EC 2.7.4.8), encoded by bin6_SPAdes_re-assembly_contigs.fa_assembly.RAST.CDS.1658 and bin6_SPAdes_re-assembly_contigs.fa_assembly.RAST.CDS.1658_mRNA. Rhea 20783; KEGG R00332; MetaNetX MNXR100144.
- H2O + XMP => Phosphate + Xanthosine in the cytosol. Xanthosine 5'-phosphate phosphohydrolase (EC 3.1.3.5), encoded by (bin6_SPAdes_re-assembly_contigs.fa_assembly.RAST.CDS.373 and bin6_SPAdes_re-assembly_contigs.fa_assembly.RAST.CDS.373_mRNA) or (bin6_SPAdes_re-assembly_contigs.fa_assembly.RAST.CDS.1353 and bin6_SPAdes_re-assembly_contigs.fa_assembly.RAST.CDS.1353_mRNA) or (bin6_SPAdes_re-assembly_contigs.fa_assembly.RAST.CDS.141 and bin6_SPAdes_re-assembly_contigs.fa_assembly.RAST.CDS.141_mRNA). Rhea 28533, 28531; KEGG R02719; MetaNetX MNXR102029, MNXR138658.
- H2O + NAD + IMP <=> NADH + H+ + XMP in the cytosol. IMP:NAD+ oxidoreductase (EC 1.1.1.205), encoded by bin6_SPAdes_re-assembly_contigs.fa_assembly.RAST.CDS.184. Rhea 11711; KEGG R01130; MetaNetX MNXR100830, MNXR138530.
- H2O + AMP => Phosphate + Adenosine in the cytosol. Adenosine 5'-monophosphate phosphohydrolase (EC 3.1.3.5), encoded by (bin6_SPAdes_re-assembly_contigs.fa_assembly.RAST.CDS.373 and bin6_SPAdes_re-assembly_contigs.fa_assembly.RAST.CDS.373_mRNA) or (bin6_SPAdes_re-assembly_contigs.fa_assembly.RAST.CDS.1353 and bin6_SPAdes_re-assembly_contigs.fa_assembly.RAST.CDS.1353_mRNA). Rhea 29378, 29376; KEGG R00183; MetaNetX MNXR102037.
- ADP + trdrd => H2O + dADP + trdox in the cytosol. 2'-Deoxyadenosine 5'-diphosphate:oxidized-thioredoxin 2'-oxidoreductase (EC 1.17.4.1), encoded by bin6_SPAdes_re-assembly_contigs.fa_assembly.RAST.CDS.1237_mRNA and bin6_SPAdes_re-assembly_contigs.fa_assembly.RAST.CDS.1237. Rhea 28037, 28036; KEGG R02017; MetaNetX MNXR104060.
- Pyruvate + GTP => GDP + Phosphoenolpyruvate + H+ in the cytosol. GTP:pyruvate 2-O-phosphotransferase (EC 2.7.1.40), encoded by bin6_SPAdes_re-assembly_contigs.fa_assembly.RAST.CDS.91_mRNA and bin6_SPAdes_re-assembly_contigs.fa_assembly.RAST.CDS.91. Rhea 30298; KEGG R00430; MetaNetX MNXR100460.
- ATP + GTP => AMP + 2 H+ + Guanosine 5'-triphosphate,3'-diphosphate in the cytosol. ATP:GTP 3'-diphosphotransferase (EC 2.7.6.5), encoded by bin6_SPAdes_re-assembly_contigs.fa_assembly.RAST.CDS.501 and bin6_SPAdes_re-assembly_contigs.fa_assembly.RAST.CDS.1379. Rhea 22091, 22089; KEGG R00429; MetaNetX MNXR100457.
- ATP => PPi + H+ + cAMP in the cytosol. ATP diphosphate-lyase (cyclizing; 3',5'-cyclic-AMP-forming) (EC 4.6.1.1), encoded by bin6_SPAdes_re-assembly_contigs.fa_assembly.RAST.CDS.88_mRNA and bin6_SPAdes_re-assembly_contigs.fa_assembly.RAST.CDS.88. Rhea 15390, 15392; KEGG R00089; MetaNetX MNXR95444.
- SAICAR <=> H+ + Fumarate + AICAR in the cytosol. 1-(5'-Phosphoribosyl)-5-amino-4-(N-succinocarboxamide)-imidazole AMP-lyase (EC 4.3.2.2), encoded by bin6_SPAdes_re-assembly_contigs.fa_assembly.RAST.CDS.1145 and bin6_SPAdes_re-assembly_contigs.fa_assembly.RAST.CDS.1350. Rhea 23923; KEGG R04559; MetaNetX MNXR108966, MNXR95494.
- Adenylosuccinate <=> AMP + Fumarate in the cytosol. N6-(1,2-dicarboxyethyl)AMP AMP-lyase (fumarate-forming) (EC 4.3.2.2), encoded by (bin6_SPAdes_re-assembly_contigs.fa_assembly.RAST.CDS.1145 and bin6_SPAdes_re-assembly_contigs.fa_assembly.RAST.CDS.1350) or (bin6_SPAdes_re-assembly_contigs.fa_assembly.RAST.CDS.1145 and bin6_SPAdes_re-assembly_contigs.fa_assembly.RAST.CDS.1350). Rhea 16856; KEGG R01083; MetaNetX MNXR140008, MNXR95493.
- PPi + H+ + AICAR <=> PRPP + 5-Amino-4-imidazolecarboxyamide in the cytosol. 1-(5'-Phosphoribosyl)-5-amino-4-imidazolecarboxamide:pyrophosphate phosphoribosyltransferase (EC 2.4.2.7), encoded by bin6_SPAdes_re-assembly_contigs.fa_assembly.RAST.CDS.1187 and bin6_SPAdes_re-assembly_contigs.fa_assembly.RAST.CDS.1187_mRNA. Rhea 31138; KEGG R04378; MetaNetX MNXR95483.
- 10-Formyltetrahydrofolate + AICAR => Tetrahydrofolate + FAICAR in the cytosol. 10-Formyltetrahydrofolate:5'-phosphoribosyl-5-amino-4-imidazolecarboxamide formyltransferase (EC 2.1.2.3), no gene assigned. Rhea 22195; KEGG R04560; MetaNetX MNXR139287.
- FAICAR => H2O + IMP in the cytosol. IMP 1,2-hydrolase (decyclizing) (EC 2.1.2.3, 3.5.4.10), no gene assigned. Rhea 18448; KEGG R01127; MetaNetX MNXR100783.
- GTP + L-Aspartate + IMP => Phosphate + GDP + 2 H+ + Adenylosuccinate in the cytosol. IMP:L-aspartate ligase (GDP-forming) (EC 6.3.4.4), encoded by bin6_SPAdes_re-assembly_contigs.fa_assembly.RAST.CDS.276 and bin6_SPAdes_re-assembly_contigs.fa_assembly.RAST.CDS.276_mRNA. Rhea 15754, 15756; KEGG R01135; MetaNetX MNXR95495, MNXR140004.
- H2O + IMP => Phosphate + Inosine in the cytosol. Inosine 5'-monophosphate phosphohydrolase (EC 3.1.3.99, 3.1.3.5), encoded by (bin6_SPAdes_re-assembly_contigs.fa_assembly.RAST.CDS.373 and bin6_SPAdes_re-assembly_contigs.fa_assembly.RAST.CDS.373_mRNA) or (bin6_SPAdes_re-assembly_contigs.fa_assembly.RAST.CDS.1353 and bin6_SPAdes_re-assembly_contigs.fa_assembly.RAST.CDS.1353_mRNA) or (bin6_SPAdes_re-assembly_contigs.fa_assembly.RAST.CDS.141 and bin6_SPAdes_re-assembly_contigs.fa_assembly.RAST.CDS.141_mRNA). Rhea 27719, 27721; KEGG R01126; MetaNetX MNXR102030.
- H2O + GTP => Phosphate + GDP + H+ in the cytosol. GTP phosphohydrolase (vesicle-releasing) (EC 3.6.1.15, 3.6.5.2, 3.6.5.3, 3.6.5.6, 3.6.1.5, 3.6.5.5, 3.6.5.1, 3.6.5.4), encoded by bin6_SPAdes_re-assembly_contigs.fa_assembly.RAST.CDS.1095 and bin6_SPAdes_re-assembly_contigs.fa_assembly.RAST.CDS.1095_mRNA. Rhea 19670, 19672; KEGG R00335; MetaNetX MNXR102043.
- H2O + ATP + L-Glutamine + N-Formyl-GAR => ADP + Phosphate + L-Glutamate + H+ + 5'-Phosphoribosylformylglycinamidine in the cytosol. 5'-Phosphoribosylformylglycinamide:L-glutamine amido-ligase (ADP-forming) (EC 6.3.5.3), encoded by bin6_SPAdes_re-assembly_contigs.fa_assembly.RAST.CDS.1115. Rhea 17132; KEGG R04463; MetaNetX MNXR108904, MNXR139278.
- H2O + dAMP => Phosphate + Deoxyadenosine in the cytosol. 2'-Deoxyadenosine 5'-monophosphate phosphohydrolase (EC 3.1.3.5), encoded by (bin6_SPAdes_re-assembly_contigs.fa_assembly.RAST.CDS.373 and bin6_SPAdes_re-assembly_contigs.fa_assembly.RAST.CDS.373_mRNA) or (bin6_SPAdes_re-assembly_contigs.fa_assembly.RAST.CDS.1353 and bin6_SPAdes_re-assembly_contigs.fa_assembly.RAST.CDS.1353_mRNA) or (bin6_SPAdes_re-assembly_contigs.fa_assembly.RAST.CDS.141 and bin6_SPAdes_re-assembly_contigs.fa_assembly.RAST.CDS.141_mRNA). Rhea 29374; KEGG R02088; MetaNetX MNXR102036.
- H2O + GTP => PPi + 2 H+ + GMP in the cytosol. GTP diphosphohydrolase (diphosphate-forming) (EC 3.6.1.19, 3.6.1.8), encoded by bin6_SPAdes_re-assembly_contigs.fa_assembly.RAST.CDS.222 and bin6_SPAdes_re-assembly_contigs.fa_assembly.RAST.CDS.222_mRNA. Rhea 29394; KEGG R00426; MetaNetX MNXR102052.
- GDP + trdrd => H2O + dGDP + trdox in the cytosol. 2'-Deoxyguanosine 5'-diphosphate:oxidized-thioredoxin 2'-oxidoreductase (EC 1.17.4.1), encoded by bin6_SPAdes_re-assembly_contigs.fa_assembly.RAST.CDS.1037 or (bin6_SPAdes_re-assembly_contigs.fa_assembly.RAST.CDS.1237_mRNA and bin6_SPAdes_re-assembly_contigs.fa_assembly.RAST.CDS.1237). Rhea 28032, 28033; KEGG R02019; MetaNetX MNXR104062.
- ATP + CO2 + NH3 <=> ADP + 2 H+ + Carbamoylphosphate in the cytosol. ATP:carbamate phosphotransferase (EC 2.7.2.2), encoded by bin6_SPAdes_re-assembly_contigs.fa_assembly.RAST.CDS.449 and bin6_SPAdes_re-assembly_contigs.fa_assembly.RAST.CDS.449_mRNA. KEGG R00150; MetaNetX MNXR96482.
- H2O + ATP => PPi + AMP + 2 H+ in the cytosol. ATP diphosphohydrolase (diphosphate-forming) (EC 3.6.1.8), encoded by bin6_SPAdes_re-assembly_contigs.fa_assembly.RAST.CDS.222 and bin6_SPAdes_re-assembly_contigs.fa_assembly.RAST.CDS.222_mRNA. Rhea 14246, 14248; KEGG R00087; MetaNetX MNXR102054.
- ATP + trdrd => H2O + dATP + trdox in the cytosol. 2'-Deoxyadenosine 5'-triphosphate:oxydized-thioredoxin 2'-oxidoreductase (EC 1.17.4.2), encoded by bin6_SPAdes_re-assembly_contigs.fa_assembly.RAST.CDS.765_mRNA and bin6_SPAdes_re-assembly_contigs.fa_assembly.RAST.CDS.765 and bin6_SPAdes_re-assembly_contigs.fa_assembly.RAST.CDS.1406_mRNA and bin6_SPAdes_re-assembly_contigs.fa_assembly.RAST.CDS.1406. KEGG R02014; MetaNetX MNXR104070.
- 5-Hydroxy-2-oxo-4-ureido-2,5-dihydro-1H-imidazole-5-carboxylate => CO2 + (R)-Allantoin in the cytosol. rxn04457, no gene assigned. KEGG R06605; MetaNetX MNXR110387.
- ATP + H2O => ADP + Phosphate + H+ in the cytosol. ATP hydrolysis (EC 3.6.3.6, 3.6.4.10, 3.6.1.15, 3.6.3.1, 3.6.3.44, 3.6.4.7, 3.6.3.34, 3.6.4.11, 3.6.1.5, 3.6.4.4, 3.6.4.3, 3.6.3.27, 3.6.4.8, 3.6.3.24, 3.6.3.7, 3.6.3.33, 3.6.3.53, 3.6.4.1, 3.6.3.10, 3.6.3.41, 3.6.1.8, 3.6.1.3, 3.6.3.48, 3.6.4.5, 3.6.3.43, 3.6.3.2, 3.6.3.9, 3.6.3.36, 3.6.3.23, 3.6.3.31, 3.6.3.20, 3.6.3.21, 3.6.3.28, 3.6.3.25, 3.6.3.3, 3.6.3.5, 3.6.3.55, 3.6.3.42, 3.6.3.22, 3.6.3.29, 3.6.3.19, 3.6.3.40, 3.6.3.49, 3.6.3.30, 3.6.4.13, 3.6.3.50, 3.6.3.46, 3.6.3.12, 3.6.3.17, 3.6.3.8, 3.6.3.32, 3.6.3.52, 3.6.3.47, 3.6.3.15, 3.6.3.39, 3.6.3.16, 3.6.3.26, 3.6.3.38, 3.6.3.51, 3.6.4.6, 3.6.3.11, 3.6.4.12, 3.6.3.18, 3.6.3.14, 3.6.3.35, 3.6.3.4, 3.6.4.2, 3.6.3.37, 3.6.3.54, 3.6.4.9), no gene assigned. Rhea 24129, 20855; KEGG R10531, R00086; MetaNetX MNXR115582, MNXR115580.
- ATP + GDP => ADP + GTP in the cytosol. ATP:GDP phosphotransferase (EC 2.7.4.6), no gene assigned. Rhea 27687, 27689; KEGG R00330; MetaNetX MNXR96119.

Subsystem: Purine metabolism